A KEGG organism pathway
Organism: Clostridium sp. BNL1100 (Prokaryotes > Bacteria > Clostridia > Clostridium)
Derived from the reference map by orthology, which does not show that the pathway is active here.

[Reaction sequence 1]
1. Acetyl-CoA <=> Acetyl phosphate. Acetyl-CoA + Orthophosphate <=> CoA + Acetyl phosphate (R00230, EC 2.3.1.8). Catalysed by phosphate acetyltransferase: Clo1100_2542.
2. Acetyl phosphate <=> Acetate. ATP + Acetate <=> ADP + Acetyl phosphate (R00315, EC 2.7.2.1). Catalysed by acetate kinase: Clo1100_2541.

[Further reactions]
- Pyruvate <=> Acetyl-CoA. 2 Reduced ferredoxin + Acetyl-CoA + CO2 + 2 H+ <=> 2 Oxidized ferredoxin + Pyruvate + CoA (R01196, EC 1.2.7.1, 1.2.7.11). Catalysed by pyruvate ferredoxin oxidoreductase alpha subunit: Clo1100_4034; pyruvate ferredoxin oxidoreductase beta subunit: Clo1100_4033; pyruvate ferredoxin oxidoreductase delta subunit: Clo1100_4035; pyruvate ferredoxin oxidoreductase gamma subunit: Clo1100_4036; 2-oxoglutarate/2-oxoacid ferredoxin oxidoreductase subunit alpha: Clo1100_1589; 2-oxoglutarate/2-oxoacid ferredoxin oxidoreductase subunit beta: Clo1100_1590; pyruvate-ferredoxin/flavodoxin oxidoreductase: Clo1100_0018, Clo1100_2895.
- Pyruvate <=> Acetyl-CoA. Pyruvate + CoA + Oxidized flavodoxin <=> Acetyl-CoA + CO2 + Reduced flavodoxin (R10866, EC 1.2.8.1). Catalysed by pyruvate-ferredoxin/flavodoxin oxidoreductase: Clo1100_0018, Clo1100_2895.
- Phosphoenolpyruvate => Pyruvate. ATP + Pyruvate <=> ADP + Phosphoenolpyruvate (R00200, EC 2.7.1.40). Catalysed by pyruvate kinase: Clo1100_0638.
- Acetyl-CoA + Formate <=> Pyruvate. Acetyl-CoA + Formate <=> CoA + Pyruvate (R00212, EC 2.3.1.54). Catalysed by formate C-acetyltransferase: Clo1100_0626, Clo1100_2669.
- Acetate <=> Acetyl adenylate. ATP + Acetate <=> Diphosphate + Acetyl adenylate (R00316, EC 6.2.1.1). Catalysed by acetyl-CoA synthetase: Clo1100_1244, Clo1100_1491.
- Acetyl adenylate <=> Acetyl-CoA. Acetyl adenylate + CoA <=> AMP + Acetyl-CoA (R00236, EC 6.2.1.1). Catalysed by acetyl-CoA synthetase: Clo1100_1244, Clo1100_1491.
- Acetyl-CoA => (R)-2-Hydroxybutane-1,2,4-tricarboxylate. Acetyl-CoA + H2O + 2-Oxoglutarate <=> (R)-2-Hydroxybutane-1,2,4-tricarboxylate + CoA (R00271, EC 2.3.3.14). Catalysed by homocitrate synthase NifV: Clo1100_2596, Clo1100_2597.
- (S)-Malate <=> Pyruvate. (S)-Malate + NAD+ <=> Pyruvate + CO2 + NADH + H+ (R00214, EC 1.1.1.38). Catalysed by malate dehydrogenase (oxaloacetate-decarboxylating): Clo1100_0136.
- Acetyl-CoA => alpha-Isopropylmalate. alpha-Isopropylmalate + CoA <=> Acetyl-CoA + 3-Methyl-2-oxobutanoic acid + H2O (R01213, EC 2.3.3.13). Catalysed by 2-isopropylmalate synthase: Clo1100_4047, Clo1100_4048.
- Phosphoenolpyruvate => Pyruvate. Nucleoside triphosphate + Pyruvate <=> NDP + Phosphoenolpyruvate (R02320, EC 2.7.1.40). Catalysed by pyruvate kinase: Clo1100_0638.
- Oxaloacetate <=> Phosphoenolpyruvate. GTP + Oxaloacetate <=> GDP + Phosphoenolpyruvate + CO2 (R00431, EC 4.1.1.32). Catalysed by phosphoenolpyruvate carboxykinase (GTP): Clo1100_0221.
- Oxaloacetate <=> Phosphoenolpyruvate. ITP + Oxaloacetate <=> IDP + Phosphoenolpyruvate + CO2 (R00726, EC 4.1.1.32). Catalysed by phosphoenolpyruvate carboxykinase (GTP): Clo1100_0221.
- Oxaloacetate => Pyruvate. Oxaloacetate + 2 Sodium cation <=> Pyruvate + CO2 + 2 Sodium cation (R12212, EC 7.2.4.2). Catalysed by oxaloacetate decarboxylase (Na+ extruding) subunit alpha: Clo1100_2057.
- (S)-Malate <=> Fumarate. (S)-Malate <=> Fumarate + H2O (R01082, EC 4.2.1.2). Catalysed by fumarate hydratase subunit alpha: Clo1100_0817; fumarate hydratase subunit beta: Clo1100_0818.
- (S)-Lactate <=> Pyruvate. (S)-Lactate + NAD+ <=> Pyruvate + NADH + H+ (R00703, EC 1.1.1.27). Catalysed by L-lactate dehydrogenase: Clo1100_0135, Clo1100_0726.
- Acetaldehyde <=> Acetyl-CoA. Acetaldehyde + CoA + NAD+ <=> Acetyl-CoA + NADH + H+ (R00228, EC 1.2.1.10). Catalysed by acetaldehyde dehydrogenase / alcohol dehydrogenase: Clo1100_3852, Clo1100_4002.
- Ethanol <=> Acetaldehyde. Ethanol + NAD+ <=> Acetaldehyde + NADH + H+ (R00754, EC 1.1.1.1). Catalysed by S-(hydroxymethyl)glutathione dehydrogenase / alcohol dehydrogenase: Clo1100_2971; acetaldehyde dehydrogenase / alcohol dehydrogenase: Clo1100_3852, Clo1100_4002.
- (R)-S-Lactoylglutathione => (R)-Lactate. (R)-S-Lactoylglutathione + H2O <=> Glutathione + (R)-Lactate (R01736, EC 3.1.2.6). Catalysed by hydroxyacylglutathione hydrolase: Clo1100_2293.
- (R)-S-Lactoylglutathione <=> Methylglyoxal. (R)-S-Lactoylglutathione <=> Glutathione + Methylglyoxal (R02530, EC 4.4.1.5). Catalysed by lactoylglutathione lyase: Clo1100_3136.

[Compounds on the reference map, across all species]
Pyruvate; Acetyl-CoA; Acetate; Oxaloacetate; Succinate; Formate; Thiamin diphosphate; Phosphoenolpyruvate; Malonyl-CoA; Acetaldehyde; Fumarate; (S)-Malate; (S)-Lactate; Acetyl phosphate; (R)-Lactate; Acetoacetyl-CoA; (S)-Lactaldehyde; Ethanol; Methylglyoxal; (R)-Lactaldehyde; (R)-2-Hydroxybutane-1,2,4-tricarboxylate; (R)-2-Ethylmalate; alpha-Isopropylmalate; Acetylenedicarboxylate; (R)-S-Lactoylglutathione; 2-Hydroxyethylenedicarboxylate; 2-(alpha-Hydroxyethyl)thiamine diphosphate; Acetyl adenylate; 2-Propylmalate; Enzyme N6-(lipoyl)lysine; Enzyme N6-(dihydrolipoyl)lysine; [Dihydrolipoyllysine-residue acetyltransferase] S-acetyldihydrolipoyllysine

This pathway is Pyruvate metabolism - Clostridium sp. BNL1100.
KEGG pathway clb00620
Class: Metabolism > Carbohydrate metabolism

[Modules complete in this genome]
- Phosphate acetyltransferase-acetate kinase pathway, acetyl-CoA => acetate (M00579)
- Pyruvate oxidation, pyruvate => acetyl-CoA (M00307)

[Related pathways]
- Glycolysis / Gluconeogenesis; Citrate cycle (TCA cycle); Fatty acid biosynthesis; Alanine, aspartate and glutamate metabolism; Glycine, serine and threonine metabolism; Valine, leucine and isoleucine biosynthesis; Lysine biosynthesis; Glyoxylate and dicarboxylate metabolism; Propanoate metabolism; Butanoate metabolism; Nicotinate and nicotinamide metabolism
